One subsystem of AGORA2 Salmonella enterica subsp enterica serovar Montevideo str 413180, a genome-scale metabolic model of Salmonella enterica subsp enterica serovar Montevideo str 413180, version 2.01: 22 reactions and 25 genes.

1. Amylomaltase (maltotriose), EC 2.4.1.25
   Maltose + maltotriose -> D-glucose + Maltotetraose  (cytosol)
   Genes: QX48_RS06555

2. beta-glucosidase (methyl-alpha-D-glucoside), EC 3.2.1.21
   H2O + alpha-Methyl-D-glucoside <-> D-glucose + methanol  (cytosol)
   Genes: WP_000871554.1 or QX48_RS14265

3. beta-glucosidase, EC 3.2.1.21
   H2O + beta-Methylglucoside <-> D-glucose + methanol  (cytosol)
   Genes: QX48_RS14265 or WP_000871554.1

4. Sucrose:sucrose 1F-beta-D-fructosyltransferase
   2 Sucrose <-> 1F-beta-D-Fructosylsucrose + D-glucose  (cytosol)
   Genes: QX48_RS04850 or WP_000191405.1

5. Amylomaltase (maltotetraose), EC 2.4.1.25
   Maltose + Maltotetraose -> D-glucose + maltopentaose  (cytosol)
   Genes: QX48_RS06555

6. Amylomaltase (maltopentaose), EC 2.4.1.25
   Maltose + maltopentaose -> D-glucose + Maltohexaose  (cytosol)
   Genes: QX48_RS06555

7. Amylomaltase (maltohexaose), EC 2.4.1.25
   Maltose + Maltohexaose -> D-glucose + maltoheptaose  (cytosol)
   Genes: QX48_RS06555

8. Maltodextrin phosphorylase (maltoheptaose), EC 2.4.1.1
   maltoheptaose + phosphate <-> D-Glucose 1-phosphate + Maltohexaose  (cytosol)
   Genes: QX48_RS06550 or WP_000082240.1

9. 3 phospho D glyceroyl phosphate alpha D glucose 1 phosphate 6 phosphotransferase
   3-Phospho-D-glyceroyl phosphate + D-Glucose 1-phosphate <-> 3-Phospho-D-glycerate + Alpha-D-Glucose 1,6-bisphosphate  (cytosol)
   Genes: QX48_RS09915

10. Maltodextrin phosphorylase (maltopentaose), EC 2.4.1.1
   maltopentaose + phosphate <-> D-Glucose 1-phosphate + Maltotetraose  (cytosol)
   Genes: WP_000082240.1 or QX48_RS06550

11. Maltodextrin phosphorylase (maltohexaose), EC 2.4.1.1
   Maltohexaose + phosphate <-> D-Glucose 1-phosphate + maltopentaose  (cytosol)
   Genes: QX48_RS06550 or WP_000082240.1

12. 1,4-beta-D-Glucan glucohydrolase, EC 3.2.1.21
   cellobiose + H2O -> 2 D-glucose  (cytosol)
   Genes: QX48_RS14265 or WP_000871554.1

13. beta-glucoside kinase, cellobiose kinase
   ATP + cellobiose -> 6-Phospho-beta-D-glucosyl-(1,4)-D-glucose + ADP + H+  (cytosol)
   Genes: QX48_RS17055 or WP_001257320.1

14. glycogen synthase (ADPGlc), EC 2.4.1.21
   ADP alpha-D-glucoside(2-) -> ADP + Glycogen + H+  (cytosol)
   Genes: QX48_RS06475

15. glycogen phosphorylase
   Glycogen + phosphate -> D-Glucose 1-phosphate  (cytosol)
   Genes: (QX48_RS06550 or WP_000082240.1) or (QX48_RS06480 or WP_000993424.1)

16. Alpha-Glucosidase, EC 3.2.1.20
   H2O + Maltose -> 2 D-glucose  (cytosol)
   Genes: WP_001087036.1 or QX48_RS08360

17. maltose-6-phosphate hydrolase, EC 3.2.1.122
   H2O + Maltose 6-phosphate -> D-Glucose 6-phosphate + D-glucose  (cytosol)

18. alpha,alpha-trehalose-phosphate synthase (UDP-forming), EC 2.4.1.15
   D-Glucose 6-phosphate + UDPglucose -> H+ + alpha,alpha-Trehalose 6-phosphate + UDP  (cytosol)
   Genes: QX48_RS02960

19. trehalose-6-phosphate hydrolase, EC 3.2.1.93
   H2O + alpha,alpha-Trehalose 6-phosphate -> D-Glucose 6-phosphate + D-glucose  (cytosol)
   Genes: QX48_RS16435

20. trehalose-phosphatase, EC 3.1.3.12
   H2O + alpha,alpha-Trehalose 6-phosphate -> phosphate + Trehalose  (cytosol)
   Genes: QX48_RS02955

21. Alpha, Alpha-Trehalase, EC 3.2.1.28
   H2O + Trehalose -> 2 D-glucose  (cytosol)
   Genes: (WP_000612835.1 or QX48_RS03655) or QX48_RS06015 or (WP_000945953.1 or QX48_RS13150)

22. maltose O-acetyltransferase, EC 2.3.1.79
   Acetyl-CoA + Maltose <-> Acetyl-maltose + CoA  (cytosol)
   Genes: WP_001278791.1 or QX48_RS08690

Subsystem: Starch and sucrose metabolism